# Cardiolipin Biosynthesis CL(10:0/16:0/i-17:0/22:0) (SMP0178311)

Organism: Homo sapiens
Category: Metabolic

## Summary
Cardiolipin (CL) is an important component of the inner mitochondrial membrane where it constitutes about 20% of the total lipid composition. It is essential for the optimal function of numerous enzymes that are involved in mitochondrial energy metabolism (Wikipedia). Cardiolipin biosynthesis occurs mainly in the mitochondria, but there also exists an alternative synthesis route for CDP-diacylglycerol that takes place in the endoplasmic reticulum. This second route may supplement this pathway. All membrane-localized enzymes are coloured dark green in the image. First, dihydroxyacetone phosphate (or glycerone phosphate) from glycolysis is used by the cytosolic enzyme glycerol-3-phosphate dehydrogenase [NAD(+)] to synthesize sn-glycerol 3-phosphate. Second, the mitochondrial outer membrane enzyme glycerol-3-phosphate acyltransferase esterifies an acyl-group to the sn-1 position of sn-glycerol 3-phosphate to form 1-acyl-sn-glycerol 3-phosphate (lysophosphatidic acid or LPA). Third, the enzyme 1-acyl-sn-glycerol-3-phosphate acyltransferase converts LPA into phosphatidic acid (PA or 1,2-diacyl-sn-glycerol 3-phosphate) by esterifying an acyl-group to the sn-2 position of the glycerol backbone. PA is then transferred to the inner mitochondrial membrane to continue cardiolipin synthesis. Fourth, magnesium-dependent phosphatidate cytidylyltransferase catalyzes the conversion of PA into CDP-diacylglycerol. Fifth, CDP-diacylglycerol--glycerol-3-phosphate 3-phosphatidyltransferase synthesizes phosphatidylglycerophosphate (PGP). Sixth, phosphatidylglycerophosphatase and protein-tyrosine phosphatase dephosphorylates PGP to form phosphatidylglycerol (PG). Last, cardiolipin synthase catalyzes the synthesis of cardiolipin by transferring a phosphatidyl group from a second CDP-diacylglycerol to PG. It requires a divalent metal cation cofactor.

## References
PMID 16678169, PMID 21173190, PMID 22409430, PMID 18238778, PMID 24549054, PMID 7772607, PMID 14702039, PMID 17974005